Hyphomicrobium-nitrativorans (paromita98/RECONSTRUCTION-OF-GENOME-SCALE-METABOLIC-MODEL): 10-cis-heptadecenoyl-CoA degradation (yeast)
Organism: Hyphomicrobium nitrativorans
24 reactions and 2 genes.

- CoA + 3-Oxoadipyl-CoA => Acetyl-CoA + Succinyl-CoA in the cytosol. Succinyl-CoA:acetyl-CoA C-acyltransferase (EC 2.3.1.9, 2.3.1.16), encoded by NC_022997_1_2401796_2400543.
- Acetyl-CoA + Propionyl-CoA <=> CoA + 2-Methylacetoacetyl-CoA in the cytosol. acetyl-CoA:propanoyl-CoA 2-C-acetyltransferase (EC 2.3.1.9, 2.3.1.16), encoded by NC_022997_1_2401796_2400543.
- Acetyl-CoA + Butyryl-CoA <=> CoA + 3-Oxohexanoyl-CoA in the cytosol. butanoyl-CoA:acetyl-CoA C-butanoyltransferase (EC 2.3.1.9, 2.3.1.16), encoded by NC_022997_1_2401796_2400543.
- Acetyl-CoA + Octanoyl-CoA <=> CoA + 3-Oxodecanoyl-CoA in the cytosol. Octanoyl-CoA:acetyl-CoA C-acyltransferase (EC 2.3.1.9, 2.3.1.16), encoded by NC_022997_1_2401796_2400543.
- Acetyl-CoA + Myristoyl-CoA <=> CoA + 3-Oxopalmitoyl-CoA in the cytosol. myristoyl-CoA:acetylCoA C-myristoyltransferase (EC 2.3.1.9, 2.3.1.16), encoded by NC_022997_1_2401796_2400543.
- Acetyl-CoA + Decanoyl-CoA <=> CoA + 3-Oxododecanoyl-CoA in the cytosol. Decanoyl-CoA:acetyl-CoA C-acyltransferase (EC 2.3.1.9, 2.3.1.16), encoded by NC_022997_1_2401796_2400543.
- Acetyl-CoA + Hexanoyl-CoA <=> CoA + 3-Oxooctanoyl-CoA in the cytosol. Hexanoyl-CoA:acetyl-CoA C-acyltransferase (EC 2.3.1.9, 2.3.1.16), encoded by NC_022997_1_2401796_2400543.
- CoA + Benzoyl acetyl-CoA <=> H+ + Acetyl-CoA + Benzoyl-CoA in the cytosol. rxn03796 (EC 2.3.1.9, 2.3.1.16), encoded by NC_022997_1_2401796_2400543.
- Acetyl-CoA + Acyl-CoA <=> CoA + 3-Oxoacyl-CoA in the cytosol. Acyl-CoA:acetyl-CoA C-acyltransferase (EC 2.3.1.9, 2.3.1.16), encoded by NC_022997_1_2401796_2400543.
- Acetyl-CoA + Lauroyl-CoA <=> CoA + 3-Oxotetradecanoyl-CoA in the cytosol. Lauroyl-CoA:acetyl-CoA C-acyltransferase (EC 2.3.1.9, 2.3.1.16), encoded by NC_022997_1_2401796_2400543.
- Acetyl-CoA + OPC6-CoA <=> CoA + 3-Oxo-OPC8-CoA in the cytosol. rxn07681 (EC 2.3.1.9, 2.3.1.16), encoded by NC_022997_1_2401796_2400543.
- Acetyl-CoA + OPC4-CoA <=> CoA + 3-Oxo-OPC6-CoA in the cytosol. rxn07685 (EC 2.3.1.9, 2.3.1.16), encoded by NC_022997_1_2401796_2400543.
- Acetyl-CoA + (+)-7-Isojasmonic acid CoA <=> CoA + 3-Oxo-OPC4-CoA in the cytosol. rxn07689 (EC 2.3.1.9, 2.3.1.16), encoded by NC_022997_1_2401796_2400543.
- Acetyl-CoA + (4Z,7Z,10Z,13Z,16Z,19Z)-Docosahexaenoyl-CoA <=> CoA + (6Z,9Z,12Z,15Z,18Z,21Z)-3-Oxotetracosahexa-6,9,12,15,18,21-enoyl-CoA in the cytosol. rxn07727 (EC 2.3.1.9, 2.3.1.16), encoded by NC_022997_1_2401796_2400543.
- Acetyl-CoA + (4Z,7Z,10Z,13Z,16Z)-Docosapentaenoyl-CoA <=> CoA + (6Z,9Z,12Z,15Z,18Z)-3-Oxotetracosapenta-6,9,12,15,18-enoyl-CoA in the cytosol. rxn07743 (EC 2.3.1.9, 2.3.1.16), encoded by NC_022997_1_2401796_2400543.
- CoA + 7-Methyl-3-oxo-6-octenoyl-CoA <=> Acetyl-CoA + 5-Methylhex-4-enoyl-CoA in the cytosol. 7-methyl-3-oxo-6-octenoyl-CoA:acetyl-CoA C-acyltransferase (EC 2.3.1.9, 2.3.1.16), encoded by NC_022997_1_2401796_2400543.
- CoA + 5-Methyl-3-oxo-4-hexenoyl-CoA <=> H+ + Acetyl-CoA + Dimethylacryloyl-CoA in the cytosol. 3-methylcrotonyl-CoA:acetyl-CoA C-acyltransferase (EC 2.3.1.9, 2.3.1.16), encoded by NC_022997_1_2401796_2400543.
- (3Z)-Dodecenoyl-CoA <=> H+ + (2E)-Dodecenoyl-CoA in the cytosol. 3-cis-Dodecenoyl-CoA delta3-cis-delta2-trans-isomerase (EC 5.3.3.8), encoded by NC_022997_1_2403845_2401908.
- cis,cis-3,6-Dodecadienoyl-CoA <=> trans,cis-Lauro-2,6-dienoyl-CoA in the cytosol. cis,cis-3,6-Dodecadienoyl-CoA delta3-cis-delta2-trans-isomerase (EC 5.3.3.8), encoded by NC_022997_1_2403845_2401908.
- CoA + 3alpha,7alpha-Dihydroxy-5beta-24-oxocholestanoyl-CoA => Propionyl-CoA + Chenodeoxyglycocholoyl-CoA in the cytosol. acetyl-CoA C-acyltransferase, putative / 3-ketoacyl-CoA thiolase, putative (EC 2.3.1.9, 2.3.1.16), encoded by NC_022997_1_2401796_2400543.
- Hexadecenoyl-CoA => H+ + (2E)-Hexadecenoyl-CoA in the cytosol. hexadecenoyl-coa cis-trans isomerization (EC 5.3.3.8), encoded by NC_022997_1_2403845_2401908.
- CoA + 3-Oxostearoyl-CoA => H+ + Acetyl-CoA + Palmitoyl-CoA in the cytosol. 3-ketoacyl-CoA thiolase (EC 2.3.1.9, 2.3.1.16), encoded by NC_022997_1_2401796_2400543.
- Octadecenoyl-CoA => (2E)-Octadecenoyl-CoA in the cytosol. Octadecenoyl-coa cis-trans isomerization (EC 5.3.3.8), encoded by NC_022997_1_2403845_2401908.
- Tetradecenoyl-CoA => H+ + (2E)-Tetradecenoyl-CoA in the cytosol. tetradecenoyl-coa cis-trans isomerization (EC 5.3.3.8), encoded by NC_022997_1_2403845_2401908.